1196172.3 (emmamglass/PATHGENN), a genome-scale metabolic model of Listeria monocytogenes serotype 4b str. 02-1289: subsystems with one or two reactions
The model file names no subsystems; reactions are grouped by the subsystem or pathway that their identifiers have in BiGG, VMH, KEGG or MetaCyc, so a group may be only a fragment of its pathway.
Gene identifiers with a prefix, such as lmf:LMOf2365_1780, appear to be sequence matches in KEGG and can belong to other species.

- L-Glutamine + Glu-tRNA(Gln) + H2O + ATP ⇌ ADP + L-Glutamate + Gln-tRNA(Gln) + Phosphate + H+ in the cytosol. Glu-Trna(Gln):L-Glutamine Amido-Ligase(Adp-Forming) (EC 6.3.5.7), encoded by lmf:LMOf2365_1780 or lmf:LMOf2365_1779 or lmo:lmo1756.
- Asn-tRNA(Asn) + ADP + Phosphate + L-Glutamate + 2 H+ ⇌ Asp-tRNA(Asn) + H2O + ATP + L-Glutamine in the cytosol. Asp-tRNA(Asn):L-glutamine amido-ligase (ADP-forming) (EC 6.3.5.6), encoded by lmf:LMOf2365_1780 or lmf:LMOf2365_1779 or lmo:lmo1756.
Subsystem: Aminoacyl-tRNA biosynthesis

- Molybdopterin + ATP ⇌ 5'-O-{[({[(5aR,8R,9aR)-2-amino-4-oxo-6-sulfanyl-7-sulfido-3,5,5a,8,9a,10-hexahydro-4H-pyrano[3,2-g]pteridin-8-yl]methoxy}phosphinato)oxy]phosphinato}adenosine + PPi in the cytosol. ATP:molybdopterin adenylyltransferase (EC 2.7.7.75), encoded by rpne:NCTC8284_03738 or lmf:LMOf2365_1069.
- Molybdate + 5'-O-{[({[(5aR,8R,9aR)-2-amino-4-oxo-6-sulfanyl-7-sulfido-3,5,5a,8,9a,10-hexahydro-4H-pyrano[3,2-g]pteridin-8-yl]methoxy}phosphinato)oxy]phosphinato}adenosine + H+ ⇌ Mo-molybdopterin + H2O + AMP in the cytosol. Adenylyl-Molybdopterin:Molybdate Molybdate Transferase (Amp-Forming) (EC 2.10.1.1), encoded by aai:AARI_04680 or iva:Isova_2221 or lmf:LMOf2365_1063 or dsh:Dshi_3284.
Subsystem: molybdenum cofactor biosynthesis

- D-Arginine + 2-Oxo acid ⇌ 2-Oxo-5-guanidinopentanoate + D-Amino acid in the cytosol. D-Arginine:2-oxoglutarate aminotransferase (EC 2.6.1.21), encoded by lmf:LMOf2365_1641.
- D-Ornithine + 2-Oxo acid ⇌ 2-Oxo-5-aminovalerate + D-Amino acid in the cytosol. D-Ornithine:2-oxoglutarate aminotransferase (EC 2.6.1.21), encoded by lmf:LMOf2365_1641.
Subsystem: D-Arginine and D-ornithine metabolism

- D-Lysine + 2-Oxo acid ⇌ 2-Oxo-6-aminocaproate + D-Amino acid in the cytosol. D-Lysine:2-oxocarboxylate aminotransferase (EC 2.6.1.21), encoded by lmf:LMOf2365_1641.
- 5-Oxopentanoate + H2O + NAD ⇌ Glutarate + NADH + 2 H+ in the cytosol. glutarate-semialdehyde:NAD+ oxidoreductase (EC 1.2.1.20), encoded by lmf:LMOf2365_0935.
Subsystem: Lysine degradation

- 2-Oxepanone + H2O → 6-Hydroxyhexanoate + H+ in the cytosol. epsilon-Caprolactone lactonohydrolase (EC 3.1.1.-, 3.1.1.17), encoded by brc:BCCGELA001_30945 or dsu:Dsui_1821 or lmoi:VV02_16325.
- N-Cyclohexylformamide + H+ ⇌ Cyclohexyl isocyanide + H2O in the cytosol. N-cyclohexylformamide hydro-lyase (EC 4.2.1.103), encoded by mmr:Mmar10_2904.
Subsystem: Caprolactam degradation

- NAD + CoA + Pyruvate ⇌ NADH + CO2 + Acetyl-CoA in the cytosol. Pyruvate Dehydrogenase (EC 1.2.1.-, 1.2.1.M10, 1.2.4.1), encoded by lmf:LMOf2365_1388 or ppan:ESD82_08245 or lmf:LMOf2365_1073 or lmoe:BN418_1273 or lmf:LMOf2365_1075 or lmoq:LM6179_1372.
Subsystem: pyruvate fermentation to acetate and lactate I

- NAD + CoA + 2-Oxoglutarate ⇌ Succinyl-CoA + NADH + CO2 in the cytosol. 2-Oxoglutarate dehydrogenase complex (EC 1.2.1.M9, 1.2.4.2, 1.8.1.4), encoded by lmf:LMOf2365_1388 or lmoe:BN418_1273.
Subsystem: superpathway of cytosolic glycolysis (plants), pyruvate dehydrogenase and TCA cycle

- L-Ascorbate + Protein N-pros-phosphohistidine ⇌ L-Ascorbate 6-phosphate + Protein histidine in the cytosol. rxn07486 (EC 2.7.1.69), encoded by crn:CAR_c15250 or lmf:LMOf2365_2623 or bli:BL01774 or lmt:LMRG_02194 or bcir:C2I06_15950 or sga:GALLO_2114 or lmoq:LM6179_0061 or pih:UB51_09680 or blh:BaLi_c05120.
Subsystem: Ascorbate and aldarate metabolism

- Vestitone + NADP ⇌ 2'-Hydroformononetin + NADPH + 2 H+ in the cytosol. 2',7-dihydroxy-4',5'-methylenedioxyisoflavone reductase (EC 1.3.1.45), encoded by vni:VIBNI_A1944.
Subsystem: Isoflavonoid biosynthesis

- UDP-N-acetylglucosamine + Undecaprenylphosphate ⇌ UMP + Undecaprenyl diphospho N-acetyl-glucosamine in the cytosol. Udp-N-Acetyl-D-Glucosamine:Undecaprenyl-Phosphate N-Acetyl-D-Glucosamine Phosphotransferase (EC 2.7.8.33), encoded by lmf:LMOf2365_0979 or lmf:LMOf2365_2492.
Subsystem: enterobacterial common antigen biosynthesis

- Phosphoenolpyruvate + Glycerone → Pyruvate + Glycerone-phosphate in the cytosol. Phosphoenolpyruvate:glycerone phosphotransferase (EC 2.7.1.121), encoded by oan:Oant_4071 or ssm:Spirs_2699 or lmf:LMOf2365_0367 or lmf:LMOf2365_2675 or stb:SGPB_0920 or lmf:LMOf2365_0371 or lmf:LMOf2365_0368 or lmf:LMOf2365_2674 or cai:Caci_1098 or lmf:LMOf2365_2676 or labt:FIU93_29430 or tpro:Ga0080559_TMP3676.
Subsystem: glycerol degradation V

- Plasmenylethanolamine + H2O ⇌ 2-Acyl-1-(1-alkenyl)-sn-glycero-3-phosphate + H+ + Aminoethanol in the cytosol. R07385 (EC 3.1.4.4), encoded by pprf:DPRO_1097.
- H2O + Plasmenylethanolamine ⇌ 1-Alkenyl-2-acylglycerol + H+ + Phosphoethanolamine in the cytosol. Plasmenylethanolamine ethanolamine phosphohydrolase (EC 3.1.4.3), encoded by lmox:AX24_13635.
Subsystem: Ether lipid metabolism

- Ethyne + H2O + ATP + H+ + Reducedferredoxin ⇌ Ethylene + ADP + Phosphate + Oxidizedferredoxin in the cytosol. Reduced Ferredoxin:Acetylene Oxidoreductase (Atp-Hydrolysing) (EC 1.18.6.1), encoded by mig:Metig_1207 or cad:Curi_c03680.
- cis-3-Chloro-2-propene-1-ol + NAD ⇌ cis-3-Chloroallyl aldehyde + NADH + H+ in the cytosol. cis-3-Chloro-2-propene-1-ol:NAD+ oxidoreductase (EC 1.1.1.1), encoded by btw:BF38_4662 or reh:H16_B1699 or lmf:LMOf2365_1656.
Subsystem: Chloroalkane and chloroalkene degradation

- D-Ribulose5-phosphate ⇌ D-Arabinose5-phosphate in the cytosol. D-Arabinose-5-Phosphate Aldose-Ketose-Isomerase (EC 5.3.1.13), encoded by lmf:LMOf2365_0531.
Subsystem: superpathway of (Kdo)2-lipid A biosynthesis

- 3-Oxostearoyl-CoA + NADPH + H+ ⇌ 3-Hydroxystearoyl-CoA + NADP in the cytosol. rxn07573 (EC 1.1.1.-), encoded by lmf:LMOf2365_1413 or lmf:LMOf2365_2806 or lmn:LM5578_2009 or euu:ADJ67_02985 or msa:Mycsm_05052 or spoa:EQM13_17665.
Subsystem: Biosynthesis of unsaturated fatty acids

- H2O + (R)-Prunasin ⇌ Mandelonitrile + ALPHA-D-GLUCOSE in the cytosol. (R)-Prunasin beta-D-glucohydrolase (EC 3.2.1.118), encoded by lmf:LMOf2365_1753 or noa:BKM31_32915 or now:GBF35_11770 or lmf:LMOf2365_2772 or lmf:LMOf2365_0388.
- (R)-Prunasin + ALPHA-D-GLUCOSE ⇌ (R)-Amygdalin + H2O in the cytosol. amygdalin beta-glucosidase (EC 3.2.1.117), encoded by lmf:LMOf2365_1753 or noa:BKM31_32915 or now:GBF35_11770 or lmf:LMOf2365_2772 or lmf:LMOf2365_0388.
Subsystem: Cyanoamino acid metabolism

- beta-D-Glucosyl-2-coumarinate + H2O ⇌ 2-Coumarinate + beta-D-Glucose in the cytosol. Beta-D-Glucosyl-2-Coumarinate Glucohydrolase (EC 3.2.1.21), encoded by lmf:LMOf2365_1753 or noa:BKM31_32915 or now:GBF35_11770 or lmf:LMOf2365_2772 or lmf:LMOf2365_0388.
- 5-Hydroxyferuloyl-CoA + S-Adenosyl-L-methionine ⇌ Sinapoyl-CoA + S-Adenosyl-homocysteine + H+ in the cytosol. S-Adenosyl-L-Methionine:Caffeoyl-Coa 3-O-Methyltransferase (EC 2.1.1.104), encoded by bce:BC4378.
Subsystem: Phenylpropanoid biosynthesis

- H2CO3 + H+ ⇌ H2O + CO2 in the cytosol. Carbonic acid hydro-lyase (EC 4.2.1.1), encoded by alg:AQULUS_11450 or asip:AQUSIP_11000 or lmf:LMOf2365_0827.
Subsystem: cyanate degradation

- D-fructose-6-phosphate + Glyceraldehyde3-phosphate ⇌ D-Xylulose5-phosphate + D-Erythrose4-phosphate in the cytosol. Transketolase, Putative (EC 2.2.1.1), encoded by lmf:LMOf2365_1054 or lmf:LMOf2365_1323 or apv:Apar_0129 or lmf:LMOf2365_2640 or lmf:LMOf2365_0362 or lmf:LMOf2365_1053.
- Glycerone-phosphate + D-Erythrose4-phosphate ⇌ Sedoheptulose 1,7-bisphosphate in the cytosol. Sedoheptulose 1,7-Bisphosphate D-Glyceraldehyde-3-Phosphate-Lyase (EC 4.1.2.-, 4.1.2.13), encoded by lmf:LMOf2365_2168 or lmf:LMOf2365_0379 or lmf:LMOf2365_2167.
Subsystem: Carbon fixation in photosynthetic organisms

- H2O + Trehalose 6-phosphate ⇌ beta-D-Glucose + beta-D-Glucose 6-phosphate in the cytosol. R06113 (EC 3.2.1.122, 3.2.1.93), encoded by lmf:LMOf2365_0879 or lmf:LMOf2365_1271.
Subsystem: trehalose degradation I (low osmolarity)

- O-Acetyl-L-serine + Selenide ⇌ Selenocysteine + Acetate in the cytosol. O3-Acetyl-L-serine acetate-lyase (adding hydrogen sulfide) (EC 2.5.1.47), encoded by lmf:LMOf2365_0234.
Subsystem: superpathway of seleno-compound metabolism

- Aminofructose 6-phosphate + ribose-5-phosphate ⇌ Iminoerythrose 4-phosphate + Sedoheptulose7-phosphate in the cytosol. 1-deoxy-1-imino-D-erythrose 4-phosphate synthase (EC 2.2.1.1), encoded by lmf:LMOf2365_1054 or lmf:LMOf2365_1323 or apv:Apar_0129 or lmf:LMOf2365_2640 or lmf:LMOf2365_0362 or lmf:LMOf2365_1053.
- NAD + UDP-glucose ⇌ UDP-3-ketoglucose + NADH + H+ in the cytosol. rxn04447, encoded by saq:Sare_1256.
Subsystem: Biosynthesis of ansamycins

- Isochorismate + H2O ⇌ 2,3-Dihydroxy-2,3-dihydrobenzoate + Pyruvate in the cytosol. Isochorismate pyruvate-hydrolase (EC 3.3.2.1), encoded by plul:FOB45_02180.
Subsystem: Biosynthesis of siderophore group nonribosomal peptides

- Demethylphosphinothricin + Acetyl-CoA ⇌ N-Adpt + CoA + H+ in the cytosol. acetyl-CoA:demethylphosphinothricin N-acetyltransferase (EC 2.3.1.-, 2.3.1.183), encoded by saly:E8E00_06170.
Subsystem: Phosphonate and phosphinate metabolism

- 15(S)-HPETE + 2 GSH → Oxidized glutathione + 15(S)-HETE + H2O in the cytosol. Glutathione: 15-HPETE oxidoreductase (EC 1.11.1.9), encoded by lmf:LMOf2365_1004.
- 5(S)-HPETE + 2 GSH → 5-HETE + H2O + Oxidized glutathione in the cytosol. Glutathione: 5-HPETE oxidoreductase (EC 1.11.1.9), encoded by lmf:LMOf2365_1004.
Subsystem: Arachidonic acid metabolism

- 1,4-Androstadiene-3,17-dione + NADH + O2 + H+ → 9alpha-Hydroxyandrosta-1,4-diene-3,17-dione + H2O + NAD in the cytosol. Androsta-1,4-Diene-3,17-Dione,Nadh:Oxygen Oxidoreductase (9Alpha-Hydroxylating) (EC 1.14.13.142), encoded by gmr:GmarT_59890.
Subsystem: Steroid degradation

- NADP + Propionyl-CoA ⇌ Acrylyl-CoA + NADPH + H+ in the cytosol. Propanoyl-Coa:Nadp+ 2-Oxidoreductase, Nucleus (EC 1.3.1.-, 1.3.1.84), encoded by lmf:LMOf2365_0791.
Subsystem: Carbon fixation pathways in prokaryotes

- (R)-Lipoic acid + ATP → PPi + Lipoyl-AMP in the cytosol. ATP:lipoate adenylyltransferase (EC 2.7.7.63), encoded by lmf:LMOf2365_0952 or lmf:LMOf2365_0788 or psel:GM415_17345.
- Lipoyl-AMP + Apoprotein ⇌ Protein N6-(lipoyl)lysine + AMP + 2 H+ in the cytosol. rxn07585 (EC 2.7.7.63), encoded by lmf:LMOf2365_0952 or lmf:LMOf2365_0788 or psel:GM415_17345.
Subsystem: Lipoic acid metabolism

- (2-Naphthyl)methanol + NAD ⇌ 2-Naphthaldehyde + NADH + H+ in the cytosol. Alcohol:Nad+ Oxidoreductase (EC 1.1.1.1), encoded by btw:BF38_4662 or reh:H16_B1699 or lmf:LMOf2365_1656.
- 1-Naphthalenemethanol + NAD ⇌ 1-Naphthaldehyde + NADH + H+ in the cytosol. 1-Hydroxymethylnaphthalene:Nad+ Oxidoreductase (EC 1.1.1.1), encoded by btw:BF38_4662 or reh:H16_B1699 or lmf:LMOf2365_1656.
Subsystem: Naphthalene degradation

- Retinol + NAD ⇌ Retinal + NADH + H+ in the cytosol. Retinol Dehydrogenase (EC 1.1.1.1, 1.1.1.105), encoded by btw:BF38_4662 or reh:H16_B1699.
Subsystem: Retinol metabolism

- GM2 + H2O ⇌ N-Acetyl-beta-D-galactosamine + GM3 in the cytosol. N-Acetyl-D-galactosaminyl-(N-acetylneuraminyl)-D-galactosyl-D- glucosylceramide N-acetylhexosaminohydrolase (EC 3.2.1.52), encoded by pmuc:ING2E5A_2261.
Subsystem: Glycosphingolipid biosynthesis - ganglio series

- 5-Fluoromuconolactone + H2O ⇌ F- + 2 H+ + Maleylacetate in the cytosol. 5-fluoromuconolactone lactonohydrolase (EC 3.1.1.45), encoded by chiz:HQ393_15120 or llu:AKJ09_01258.
- 4-Fluoromuconolactone + H2O ⇌ 2 H+ + F- + Maleylacetate in the cytosol. 4-fluoromuconolactone lactonohydrolase (EC 3.1.1.45), encoded by chiz:HQ393_15120 or llu:AKJ09_01258.
Subsystem: Fluorobenzoate degradation

- 2-Chloro-5-methyl-cis-dienelactone + H2O ⇌ 2-Chloro-5-methylmaleylacetate + H+ in the cytosol. Dienelactone Hydrolase (EC 3.1.1.45), encoded by chiz:HQ393_15120 or llu:AKJ09_01258.
- 3-Chloro-2-methylmaleylacetate + H+ → 3-Chloro-2-methyldienelactone + H2O in the cytosol. Dienelactone Hydrolase (EC 3.1.1.45), encoded by chiz:HQ393_15120 or llu:AKJ09_01258.
Subsystem: Toluene degradation

- ATP + CoA + Propionate → PPi + AMP + H+ + Propionyl-CoA in the cytosol. Propionate--Coa Ligase (EC 6.2.1.1, 6.2.1.17), encoded by lmf:LMOf2365_2700 or llm:llmg_0627.
Subsystem: beta-alanine biosynthesis II

- ATP + Dephospho-CoA ⇌ 2'-(5''-triphosphoribosyl)-3'-dephospho-CoA + Adenine in the cytosol. Atp:3'-Dephospho-Coa 5-Triphosphoribosyltransferase (EC 2.4.2.52, 2.7.8.25), encoded by auh:AWM75_07060.
Subsystem: citrate lyase activation

- KDO + CTP → CMP-KDO + PPi + H+ in the cytosol. CTP:3-deoxy-D-manno-octulosonate cytidylyltransferase (EC 2.7.7.38), encoded by lyj:FKV23_08795.
- UDP-2,3-bis(3-hydroxytetradecanoyl)glucosamine + Lipid X ⇌ Lipid A disaccharide + UDP in the cytosol. Udp-2,3-Bis(3-Hydroxytetradecanoyl)Glucosamine:2,3-Bis-(3-Hydroxytetradecanoyl)-Alpha-D-Glucosaminyl-1-Phosphate 2,3-Bis(3-Hydroxytetradecanoyl)-Glucosaminyltransferase (EC 2.4.1.182), encoded by bacc:BRDCF_p905.
Subsystem: Lipopolysaccharide biosynthesis

- Dolichyl phosphate + UDP-glucose + H+ ⇌ Dolichyl beta-D-glucosyl phosphate + UDP in the cytosol. Dolichyl-phosphate beta-glucosyltransferase (EC 2.4.1.117), encoded by srd:SD10_15760.
- H+ + GDP-mannose + Dolichyl phosphate ⇌ Dolichyl phosphate D-mannose + GDP in the cytosol. GDPmannose:dolichyl-phosphate O-beta-D-mannosyltransferase (EC 2.4.1.83), encoded by nph:NP_4658A.
Subsystem: N-Glycan biosynthesis

- NH3 + Toxopyrimidine → (4-amino-2-methylpyrimidin-5-yl)methanaminium + H2O + H+ in the cytosol. 4-amino-5-aminomethyl-2-methylpyrimidine aminohydrolase (EC 3.5.99.2), encoded by lmf:LMOf2365_0333.
Subsystem: base-degraded thiamine salvage

- H2O + Acetyl-CoA + Acetoacetyl-CoA → CoA + H+ + HMG-CoA in the cytosol. Hydroxymethylglutaryl Coa Synthase, Mitochondrial (EC 2.3.3.10, 4.1.3.5), encoded by lmf:LMOf2365_1434.
Subsystem: Synthesis and degradation of ketone bodies

- dTDP-3-amino-3,4,6-trideoxy-alpha-D-glucose + 2 S-Adenosyl-L-methionine → dTDP-alpha-D-desosamine + 2 S-Adenosyl-homocysteine + 2 H+ in the cytosol. S-Adenosyl-L-Methionine:Dtdp-3-Amino-3,4,6-Trideoxy-Alpha-D-Glucopyranose 3-N,N-Dimethyltransferase (EC 2.1.1.234), encoded by acti:UA75_17810.
Subsystem: Polyketide sugar unit biosynthesis

- Sulfatide + H2O ⇌ Cerebroside + Sulfate + H+ in the cytosol. Sulfatide sulfohydrolase (EC 3.1.6.1, 3.1.6.8), encoded by vir:X953_15095.
Subsystem: Sphingolipid metabolism

- 3-Hydroxybutanoyl-CoA ⇌ H2O + Crotonyl-CoA in the cytosol. Atech2 (EC 4.2.1.119, 4.2.1.17, 4.2.1.55), encoded by dex:HWD60_13890.
Subsystem: unsaturated, even numbered fatty acid beta-oxidation

- Nitrite [extracellular] + Nitrate [extracellular] ⇌ Nitrate [cytosol] + Nitrite [cytosol]. nitrate transport in via nitrite antiport, no gene assigned.
Subsystem: nitrate reduction I (denitrification)

- 4-Hydroxyphenylacetate + H2O ⇌ Acetate + Quinol in the cytosol. 4-Hydroxyphenylacetate Hydrolase (EC 3.1.1.-, 3.1.1.2), no gene assigned.
Subsystem: Bisphenol degradation

- 6 Oxidized-ferredoxins + 3 H2O + H2S ⇌ 6 Reduced-ferredoxins + 6 H+ + Sulfite in the cytosol. SULFITE-REDUCTASE-FERREDOXIN-RXN (EC 1.8.7.1), no gene assigned.
Subsystem: assimilatory sulfate reduction II

- 2 Fe2+ [extracellular] ⇌ 2 Fe2+ [cytosol]. RXN-9458.ce, no gene assigned.
Subsystem: iron reduction and absorption

- 2 NO ⇌ O2 + N2 in the cytosol. R09996, no gene assigned.
Subsystem: nitrite-dependent anaerobic methane oxidation

- 3 H+ + H2S + L-Aspartate4-semialdehyde + 2 Reduced-ferredoxins ⇌ H2O + Homocysteine + 2 Oxidized-ferredoxins in the cytosol. rxn41427_c (EC 2.8.1.m), no gene assigned.
Subsystem: L-methionine biosynthesis IV (archaea)

- NADH-P-OR-NOP + O2 + 3 H+ + Anthranilate ⇌ NAD(P)+ + CO2 + NH3 + Catechol in the cytosol. Anthranilate Hydroxylase (EC 1.14.12.1), no gene assigned.
Subsystem: indole-3-acetate degradation

- Undecaprenyl diphospho N-acetyl-glucosamine + UDP-N-acetyl-D-mannosamine ⇌ N-Acetyl-beta-D-mannosaminyl-1,4-N-acetyl-D- glucosaminyldiphosphoundecaprenol + UDP in the cytosol. Udp-N-Acetyl-D-Mannosamine:N-Acetyl-Beta-D-Glucosaminyldiphosphoundecaprenol Beta-1,4-N-Acetylmannosaminyltransferase (EC 2.4.1.187), no gene assigned.
Subsystem: poly(ribitol phosphate) wall teichoic acid biosynthesis I (B. subtilis)

- Isopentenyldiphosphate + Farnesyldiphosphate → trans,trans,cis-Geranylgeranyl diphosphate + PPi + H+ in the cytosol. Farnesyl Diphosphate:Isopentenyl Diphosphate Farnesyl Cistransferase (EC 2.5.1.-), no gene assigned.
Subsystem: rubber biosynthesis

- H2O + H+ + p-Aminophenol ⇌ NH3 + Quinol in the cytosol. benzene-1,4-diol synthase (EC 3.5.4.-), no gene assigned.
Subsystem: 4-aminophenol degradation

- Pyruvate + L-Aspartate4-semialdehyde → 2 H2O + H+ + Dihydrodipicolinate in the cytosol. Dihydrodipicolinic Acid Synthase (EC 4.2.1.52), no gene assigned.
Subsystem: L-lysine biosynthesis I

- H2O + 2-Formylaminobenzaldehyde ⇌ Formate + H+ + O-aminobenzaldehyde in the cytosol. rxn46801_c, no gene assigned.
Subsystem: indole degradation to anthranil and anthranilate

- NAD + 2 H2 + 2 Oxidized-ferredoxins ⇌ NADH + 3 H+ + 2 Reduced-ferredoxins in the cytosol. bifurcating [FeFe] hydrogenase (EC 1.12.1.4), no gene assigned.
Subsystem: hydrogen production I